Model Exported from COBRA Toolbox (emilpaulitz/PCM): MetaCyc:dTDP-beta-L-rhamnose biosynthesis
Organism: an organism or community that the file does not name
6 reactions and 1 gene.

reaction | equation | compartment | EC | gene rule | PMID
R06514: dTDP-4-dehydro-6-deoxy-alpha-D-glucose 3,5-epimerase; | dTDP-4-oxo-6-deoxy-D-glucose => dTDP-4-dehydro-beta-L-rhamnose | chloroplast | - | - | -
R02777: dTDP-beta-L-rhamnose:NADP+ 4-oxidoreductase; | Nicotinamide adenine dinucleotide phosphate - reduced + H+, proton + dTDP-4-dehydro-beta-L-rhamnose => Nicotinamide adenine dinucleotide phosphate + dTDP-L-rhamnose | chloroplast | - | - | -
PGM_h: Phosphoglucomutase | beta-D-glucose 6-phosphate => Glucose 1-phosphate | chloroplast | 5.4.2.2 | ATws_4_5G50410 | -
PGM_h_REV: Phosphoglucomutase (reversible) | Glucose 1-phosphate => beta-D-glucose 6-phosphate | chloroplast | 5.4.2.2 | ATws_4_5G50410 | -
R08639: alpha-D-glucose 1,6-phosphomutase | 2 H+, proton + Glucose 1-phosphate => D-Glucose 6-phosphate | chloroplast | 5.4.2.2 | ATws_4_5G50410 | -
R08639_REV: alpha-D-glucose 1,6-phosphomutase (reversible) | D-Glucose 6-phosphate => 2 H+, proton + Glucose 1-phosphate | chloroplast | 5.4.2.2 | ATws_4_5G50410 | -